SR_LR_Cellulose (itsamit/BovineGut): One carbon pool by folate
Organism: an organism or community that the file does not name
19 reactions and 12 genes.
The model file names no subsystems; reactions are grouped by the subsystem or pathway that their identifiers have in BiGG, VMH, KEGG or MetaCyc, so a group may be only a fragment of its pathway.

1. 5,10-methylenetetrahydrofolate:NADP+ oxidoreductase (rxn00907_c0sr), EC 1.5.1.5
   NADP + 5-10-Methylenetetrahydrofolate ⇌ 5-10-Methenyltetrahydrofolate + NADPH  (c0sr)
   Genes: (fig|6666666.1104745.peg.1203) and (fig|6666666.1104745.peg.1203)

2. 5,10-Methenyltetrahydrofolate 5-hydrolase(decyclizing) (rxn01211_c0sr), EC 3.5.4.9
   H2O + 5-10-Methenyltetrahydrofolate ⇌ H+ + 10-Formyltetrahydrofolate  (c0sr)
   Genes: fig|6666666.1104745.peg.1202 or ((fig|6666666.1104745.peg.1203) and (fig|6666666.1104745.peg.1203))

3. Formate:tetrahydrofolate ligase (ADP-forming) (rxn00690_c0sr), EC 6.3.4.3
   ATP + Formate + Tetrahydrofolate ⇌ ADP + Phosphate + 10-Formyltetrahydrofolate  (c0sr)
   Genes: fig|6666666.1104745.peg.1202

4. rxn03005 (rxn03005_c0sr), EC 2.1.2.2
   N-Formyl-GAR + 2 H+ + Tetrahydrofolate ⇌ GAR + H2O + 5-10-Methenyltetrahydrofolate  (c0sr)
   Genes: fig|6666666.1104745.peg.1619

5. S Aminomethyldihydrolipoylprotein 6S tetrahydrofolate aminomethyltransferase ammonia forming (rxn01652_c0sr), EC 2.1.2.10
   H2O + 5-10-Methenyltetrahydrofolate ⇌ H+ + 5-Formyltetrahydrofolate  (c0sr)
   Genes: fig|6666666.1104745.peg.1619

6. 5-Formyltetrahydrofolate:L-glutamate N-formiminotransferase (rxn02283_c0sr), EC 2.1.2.5
   5-Formyltetrahydrofolate + L-Glutamate ⇌ N-Formyl-L-glutamate + H+ + Tetrahydrofolate  (c0sr)
   Genes: fig|6666666.1104745.peg.2441

7. 5-Formyltetrahydrofolate cyclo-ligase (ADP-forming) (rxn01653_c0sr), EC 6.3.3.2
   ATP + 5-Formyltetrahydrofolate → ADP + Phosphate + 5-10-Methenyltetrahydrofolate  (c0sr)
   Genes: fig|6666666.1104745.peg.2359

8. 5,6,7,8-Tetrahydrofolate:NAD+ oxidoreductase (rxn14120_c0sr), EC 1.5.1.3
   Folate + 2 H+ + 2 NADH → Tetrahydrofolate + 2 NAD  (c0sr)
   Genes: unknown gene

9. 5-methyltetrahydrofolate:NADP+ oxidoreductase (rxn00910_c0lr), EC 1.5.1.20
   5-Methyltetrahydrofolate + NADP ⇌ 5-10-Methylenetetrahydrofolate + NADPH + H+  (c0lr)
   Genes: fig|6666666.1104740.peg.729

10. 5,10-methylenetetrahydrofolate:NADP+ oxidoreductase (rxn00907_c0lr), EC 1.5.1.5
   NADP + 5-10-Methylenetetrahydrofolate ⇌ 5-10-Methenyltetrahydrofolate + NADPH  (c0lr)
   Genes: (fig|6666666.1104740.peg.121) and (fig|6666666.1104740.peg.121)

11. 5,10-Methenyltetrahydrofolate 5-hydrolase(decyclizing) (rxn01211_c0lr), EC 3.5.4.9
   H2O + 5-10-Methenyltetrahydrofolate ⇌ H+ + 10-Formyltetrahydrofolate  (c0lr)
   Genes: fig|6666666.1104740.peg.1301 or ((fig|6666666.1104740.peg.121) and (fig|6666666.1104740.peg.121))

12. Formate:tetrahydrofolate ligase (ADP-forming) (rxn00690_c0lr), EC 6.3.4.3
   ATP + Formate + Tetrahydrofolate ⇌ ADP + Phosphate + 10-Formyltetrahydrofolate  (c0lr)
   Genes: fig|6666666.1104740.peg.1301

13. rxn03005 (rxn03005_c0lr), EC 2.1.2.2
   N-Formyl-GAR + 2 H+ + Tetrahydrofolate ⇌ GAR + H2O + 5-10-Methenyltetrahydrofolate  (c0lr)
   Genes: fig|6666666.1104740.peg.1015

14. S Aminomethyldihydrolipoylprotein 6S tetrahydrofolate aminomethyltransferase ammonia forming (rxn01652_c0lr), EC 2.1.2.10
   H2O + 5-10-Methenyltetrahydrofolate ⇌ H+ + 5-Formyltetrahydrofolate  (c0lr)
   Genes: fig|6666666.1104740.peg.1015

15. 5-Formyltetrahydrofolate:L-glutamate N-formiminotransferase (rxn02283_c0lr), EC 2.1.2.5
   5-Formyltetrahydrofolate + L-Glutamate ⇌ Tetrahydrofolate + N-Formyl-L-glutamate + H+  (c0lr)
   Genes: fig|6666666.1104740.peg.896

16. 5,6,7,8-Tetrahydrofolate:NADP+ oxidoreductase (rxn00686_c0lr), EC 1.5.1.3
   NADP + Tetrahydrofolate ⇌ NADPH + H+ + Dihydrofolate  (c0lr)
   Genes: fig|6666666.1104740.peg.1174

17. Dihydrofolate:NADP+ oxidoreductase (rxn01602_c0lr), EC 1.5.1.3
   Dihydrofolate + NADP ⇌ Folate + NADPH + H+  (c0lr)
   Genes: fig|6666666.1104740.peg.1174

18. 5-Formyltetrahydrofolate cyclo-ligase (ADP-forming) (rxn01653_c0lr), EC 6.3.3.2
   ATP + 5-Formyltetrahydrofolate → ADP + Phosphate + 5-10-Methenyltetrahydrofolate  (c0lr)
   Genes: fig|6666666.1104740.peg.2200

19. 5-methyltetrahydrofolate:NAD+ oxidoreductase (rxn04954_c0lr), EC 1.5.1.20
   NAD + 5-Methyltetrahydrofolate ⇌ NADH + H+ + 5-10-Methylenetetrahydrofolate  (c0lr)
   Genes: fig|6666666.1104740.peg.729